Methane metabolism - Mesorhizobium sp. WSM4904
KEGG pathway mews00680
Organism: Mesorhizobium sp. WSM4904 (Prokaryotes > Bacteria > Alphaproteobacteria > Mesorhizobium)
Derived from the reference map by orthology, which does not show that the pathway is active here.
Only part of this genome's gene assignments is listed here.
Class: Metabolism > Energy metabolism

Formaldehyde assimilation, xylulose monophosphate pathway (module M00344, partly present):
1. Formaldehyde => Glycerone. Reaction R01440.
2. Glycerone => Glycerone phosphate. Reaction R01011.
3. Glycerone phosphate <=> D-Fructose 1,6-bisphosphate. D-Fructose 1,6-bisphosphate <=> Glycerone phosphate + D-Glyceraldehyde 3-phosphate (R01068, EC 4.1.2.13). Catalysed by fructose-bisphosphate aldolase, class II: fba (QAZ47_15495), fba (QAZ47_29320).
4. D-Fructose 1,6-bisphosphate => D-Fructose 6-phosphate. D-Fructose 1,6-bisphosphate + H2O <=> D-Fructose 6-phosphate + Orthophosphate (R00762, EC 3.1.3.11). Catalysed by fructose-1,6-bisphosphatase I: QAZ47_15510; fructose-1,6-bisphosphatase II / sedoheptulose-1,7-bisphosphatase: glpX (QAZ47_18470).

Further reactions:
Glycine => L-Serine. 5,10-Methylenetetrahydrofolate + Glycine + H2O <=> Tetrahydrofolate + L-Serine (R00945, EC 2.1.2.1). Catalysed by glycine hydroxymethyltransferase: glyA (QAZ47_07065), glyA (QAZ47_22250).
L-Serine => Hydroxypyruvate. L-Serine + Glyoxylate <=> Hydroxypyruvate + Glycine (R00588, EC 2.6.1.45). Catalysed by alanine-glyoxylate transaminase / serine-glyoxylate transaminase / serine-pyruvate transaminase: QAZ47_17240.
2-Phospho-D-glycerate <=> Phosphoenolpyruvate. 2-Phospho-D-glycerate <=> Phosphoenolpyruvate + H2O (R00658, EC 4.2.1.11). Catalysed by enolase 1/2/3: eno (QAZ47_21210).
Oxaloacetate => (S)-Malate. (S)-Malate + NAD+ <=> Oxaloacetate + NADH + H+ (R00342, EC 1.1.1.37). Catalysed by malate dehydrogenase: mdh (QAZ47_04685).
(S)-Malate => L-Malyl-CoA. ATP + (S)-Malate + CoA <=> ADP + Orthophosphate + L-Malyl-CoA (R01256, EC 6.2.1.9). Catalysed by malate-CoA ligase subunit alpha: sucD (QAZ47_17225).
Acetate <=> Acetyl-CoA. ATP + Acetate + CoA <=> AMP + Diphosphate + Acetyl-CoA (R00235, EC 6.2.1.1). Catalysed by acetyl-CoA synthetase: acs (QAZ47_05435), QAZ47_25315.
(2R)-3-Sulfolactate => 3-Sulfopyruvate. (2R)-3-Sulfolactate + NAD+ <=> 3-Sulfopyruvate + NADH + H+ (R07136, EC 1.1.1.37). Catalysed by malate dehydrogenase: mdh.
Trimethylamine => 2-(Methylthio)ethanesulfonate. Trimethylamine + Coenzyme M <=> 2-(Methylthio)ethanesulfonate + Dimethylamine (R09124, EC 2.1.1.250). Catalysed by trimethylamine---corrinoid protein Co-methyltransferase: QAZ47_27025.
O-Phospho-L-serine => L-Serine. O-Phospho-L-serine + H2O <=> L-Serine + Orthophosphate (R00582, EC 3.1.3.3). Catalysed by phosphoserine phosphatase: serB (QAZ47_16805).
L-Serine => 5,10-Methylenetetrahydromethanopterin. L-Serine + 5,6,7,8-Tetrahydromethanopterin <=> 5,10-Methylenetetrahydromethanopterin + Glycine + H2O (R09099, EC 2.1.2.1). Catalysed by glycine hydroxymethyltransferase: glyA.
2-Phospho-D-glycerate <=> 3-Phospho-D-glycerate (R01518, EC 5.4.2.11). Catalysed by 2,3-bisphosphoglycerate-dependent phosphoglycerate mutase: QAZ47_03915.
Formate => CO2. Formate + NAD+ <=> H+ + CO2 + NADH (R00519, EC 1.17.1.9). Catalysed by formate dehydrogenase major subunit: fdhF (QAZ47_00690), fdnG (QAZ47_31320).
Formaldehyde <=> S-(Hydroxymethyl)glutathione. Glutathione + Formaldehyde <=> S-(Hydroxymethyl)glutathione (R06982, EC 4.4.1.22). Catalysed by S-(hydroxymethyl)glutathione synthase: gfa (QAZ47_15555), gfa (QAZ47_18680).
S-Formylglutathione => Formate. S-Formylglutathione + H2O <=> Formate + Glutathione (R00527, EC 3.1.2.12). Catalysed by S-formylglutathione hydrolase: fghA (QAZ47_29835).
